One subsystem of SRR9275155.asm1 (Gibbons-Lab/2021_microbiome_course_data), a genome-scale metabolic model of an organism or community that the file does not name: 5 reactions and 5 genes.
The model file names no subsystems; reactions are grouped by the subsystem or pathway that their identifiers have in BiGG, VMH, KEGG or MetaCyc, so a group may be only a fragment of its pathway.

1. Dihydropyrimidinase (5,6-dihydrouracil), EC 3.5.2.2
   5,6-dihydrouracil + H2O -> N-Carbamoyl-beta-alanine + H+  (cytosol)
   Genes: k141_142_109 or k141_154_12

2. Dihydropyrimidinase (dihydrothymine), EC 3.5.2.2
   5,6-Dihydrothymine + H2O -> 3-Ureidoisobutyrate + H+  (cytosol)
   Genes: k141_154_12

3. Beta-ureidopropionase (D-3-amino-isobutanoate forming)
   3-Ureidoisobutyrate + H2O + 2 H+ -> D-3-Amino-isobutanoate + CO2 + Ammonium  (cytosol)
   Genes: k141_35_19

4. Dihydrouracil dehydrogenase (NADP), EC 1.3.1.2
   5,6-dihydrouracil + Nicotinamide adenine dinucleotide phosphate <-> H+ + Nicotinamide adenine dinucleotide phosphate - reduced + Uracil  (cytosol)
   Genes: k141_48_51 or (k141_129_66 and k141_48_51)

5. Dihydrothymin dehydrogenase (NADP), EC 1.3.1.2
   5,6-Dihydrothymine + Nicotinamide adenine dinucleotide phosphate <-> H+ + Nicotinamide adenine dinucleotide phosphate - reduced + Thymine  (cytosol)
   Genes: k141_48_51 or (k141_129_66 and k141_48_51)

Subsystem: Pyrimidine catabolism